# Folate biosynthesis - Synechococcus sp. SynAce01
KEGG pathway syny00790
Organism: Synechococcus sp. SynAce01 (Prokaryotes > Bacteria > Cyanobacteriota > Synechococcus)
Projected from a reference pathway through KEGG orthologs, so not all of it need apply to this organism.
Class: Metabolism > Metabolism of cofactors and vitamins

PreQ1 biosynthesis, GTP => 7-Aminomethyl-7-deazaguanine (module M00988, complete in this genome)
1. GTP => Formamidopyrimidine nucleoside triphosphate. GTP + H2O <=> Formamidopyrimidine nucleoside triphosphate (R00428, EC 3.5.4.16). Catalysed by GTP cyclohydrolase IA: BM449_13790.
2. Formamidopyrimidine nucleoside triphosphate => 2,5-Diaminopyrimidine nucleoside triphosphate. Formamidopyrimidine nucleoside triphosphate + H2O <=> 2,5-Diaminopyrimidine nucleoside triphosphate + Formate (R05046, EC 3.5.4.16). Catalysed by GTP cyclohydrolase IA: BM449_13790.
3. 2,5-Diaminopyrimidine nucleoside triphosphate <=> 2,5-Diamino-6-(5'-triphosphoryl-3',4'-trihydroxy-2'-oxopentyl)-amino-4-oxopyrimidine (R05048, EC 3.5.4.16). Catalysed by GTP cyclohydrolase IA: BM449_13790.
4. 2,5-Diamino-6-(5'-triphosphoryl-3',4'-trihydroxy-2'-oxopentyl)-amino-4-oxopyrimidine => 7,8-Dihydroneopterin 3'-triphosphate. 7,8-Dihydroneopterin 3'-triphosphate + H2O <=> 2,5-Diamino-6-(5'-triphosphoryl-3',4'-trihydroxy-2'-oxopentyl)-amino-4-oxopyrimidine (R04639, EC 3.5.4.16). Catalysed by GTP cyclohydrolase IA: BM449_13790.
5. 7,8-Dihydroneopterin 3'-triphosphate => 6-Carboxy-5,6,7,8-tetrahydropterin. 7,8-Dihydroneopterin 3'-triphosphate + H2O <=> 6-Carboxy-5,6,7,8-tetrahydropterin + Acetaldehyde + Triphosphate (R09959, EC 4.1.2.50). Catalysed by 6-pyruvoyltetrahydropterin/6-carboxytetrahydropterin synthase: BM449_04180.
6. 6-Carboxy-5,6,7,8-tetrahydropterin => 7-Carboxy-7-carbaguanine. 6-Carboxy-5,6,7,8-tetrahydropterin <=> 7-Carboxy-7-carbaguanine + Ammonia (R10002, EC 4.3.99.3). Catalysed by 7-carboxy-7-deazaguanine synthase: BM449_05240.
7. 7-Carboxy-7-carbaguanine => 7-Cyano-7-carbaguanine. 2 ATP + Ammonia + 7-Carboxy-7-carbaguanine <=> 2 AMP + 2 Diphosphate + 7-Cyano-7-carbaguanine (R09978, EC 6.3.4.20). Catalysed by 7-cyano-7-deazaguanine synthase: BM449_06995.
8. 7-Cyano-7-carbaguanine => 7-Aminomethyl-7-carbaguanine. 7-Aminomethyl-7-carbaguanine + 2 NADP+ <=> 7-Cyano-7-carbaguanine + 2 NADPH + 2 H+ (R07605, EC 1.7.1.13). Catalysed by 7-cyano-7-deazaguanine reductase: BM449_10425.

Tetrahydrofolate biosynthesis, GTP => THF (module M00126, partly present)
1. GTP => Formamidopyrimidine nucleoside triphosphate. Reaction R00428 (BM449_13790), as in step 1 of module M00988.
2. Formamidopyrimidine nucleoside triphosphate => 2,5-Diaminopyrimidine nucleoside triphosphate. Reaction R05046 (BM449_13790), as in step 2 of module M00988.
3. 2,5-Diaminopyrimidine nucleoside triphosphate => 2,5-Diamino-6-(5'-triphosphoryl-3',4'-trihydroxy-2'-oxopentyl)-amino-4-oxopyrimidine. Reaction R05048 (BM449_13790), as in step 3 of module M00988.
4. 2,5-Diamino-6-(5'-triphosphoryl-3',4'-trihydroxy-2'-oxopentyl)-amino-4-oxopyrimidine => 7,8-Dihydroneopterin 3'-triphosphate. Reaction R04639 (BM449_13790), as in step 4 of module M00988.
5. 7,8-Dihydroneopterin 3'-triphosphate => Dihydroneopterin phosphate. Reaction R04638. No gene is listed for this step.
6. Dihydroneopterin phosphate => 7,8-Dihydroneopterin. Reaction R04621. No gene is listed for this step.
7. 7,8-Dihydroneopterin => 6-(Hydroxymethyl)-7,8-dihydropterin. 7,8-Dihydroneopterin <=> Glycolaldehyde + 6-(Hydroxymethyl)-7,8-dihydropterin (R03504, EC 4.1.2.25). Catalysed by 7,8-dihydroneopterin aldolase/epimerase/oxygenase: BM449_13055.
8. 6-(Hydroxymethyl)-7,8-dihydropterin => 6-Hydroxymethyl-7,8-dihydropterin diphosphate. ATP + 6-(Hydroxymethyl)-7,8-dihydropterin <=> AMP + 6-Hydroxymethyl-7,8-dihydropterin diphosphate (R03503, EC 2.7.6.3). Catalysed by 2-amino-4-hydroxy-6-hydroxymethyldihydropteridine diphosphokinase: BM449_05590.
9. From the product of step 7: 6-(Hydroxymethyl)-7,8-dihydropterin => Dihydropteroate. 6-(Hydroxymethyl)-7,8-dihydropterin + 4-Aminobenzoate <=> Dihydropteroate + H2O (R03066, EC 2.5.1.15). Catalysed by dihydropteroate synthase: BM449_02540.
10. From the product of step 8: 6-Hydroxymethyl-7,8-dihydropterin diphosphate => Dihydropteroate. 6-Hydroxymethyl-7,8-dihydropterin diphosphate + 4-Aminobenzoate <=> Diphosphate + Dihydropteroate (R03067, EC 2.5.1.15). Catalysed by dihydropteroate synthase: BM449_02540.
11. Dihydropteroate => Dihydrofolate. ATP + Dihydropteroate + L-Glutamate <=> ADP + Orthophosphate + Dihydrofolate (R02237, EC 6.3.2.12, 6.3.2.17). Catalysed by dihydrofolate synthase / folylpolyglutamate synthase: BM449_02775.
12. Dihydrofolate <=> Tetrahydrofolate. Reaction R00936 or R00939. No gene is listed for this step.

Molybdenum cofactor biosynthesis, GTP => molybdenum cofactor (module M00880, partly present)
1. GTP => (8S)-3',8-Cyclo-7,8-dihydroguanosine 5'-triphosphate. GTP + S-Adenosyl-L-methionine + Reduced acceptor <=> (8S)-3',8-Cyclo-7,8-dihydroguanosine 5'-triphosphate + 5'-Deoxyadenosine + L-Methionine + Acceptor (R09394, EC 4.1.99.22). Catalysed by GTP 3',8-cyclase: BM449_05985.
2. (8S)-3',8-Cyclo-7,8-dihydroguanosine 5'-triphosphate => Precursor Z. (8S)-3',8-Cyclo-7,8-dihydroguanosine 5'-triphosphate + H2O <=> Precursor Z + Diphosphate (R11372, EC 4.6.1.17). Catalysed by cyclic pyranopterin monophosphate synthase: BM449_06490.
3. Precursor Z => Molybdopterin. Precursor Z + 2 Thiocarboxy-[sulfur-carrier protein] <=> Molybdopterin + 2 Sulfur-carrier protein (R09395, EC 2.8.1.12). Catalysed by molybdopterin synthase catalytic subunit: BM449_06480.
4. Molybdopterin => Adenylated molybdopterin. ATP + Molybdopterin <=> Diphosphate + Adenylated molybdopterin (R09726, EC 2.7.7.75). Catalysed by molybdopterin adenylyltransferase: BM449_04650.
5. Adenylated molybdopterin => Molybdoenzyme molybdenum cofactor. Reaction R09735. No gene is listed for this step.

Further reactions
- GTP => 2,5-Diamino-6-(5-phospho-D-ribosylamino)pyrimidin-4(3H)-one. GTP + 4 H2O <=> Formate + 2,5-Diamino-6-(5-phospho-D-ribosylamino)pyrimidin-4(3H)-one + 2 Orthophosphate (R00425, EC 3.5.4.25). Catalysed by 3,4-dihydroxy 2-butanone 4-phosphate synthase / GTP cyclohydrolase II: BM449_12600.
- 7,8-Dihydroneopterin 3'-triphosphate => 6-Pyruvoyltetrahydropterin. 7,8-Dihydroneopterin 3'-triphosphate <=> 6-Pyruvoyltetrahydropterin + Triphosphate (R04286, EC 4.2.3.12). Catalysed by 6-pyruvoyltetrahydropterin/6-carboxytetrahydropterin synthase: BM449_04180.
- 7,8-Dihydroneopterin => 7,8-Dihydroxanthopterin. 7,8-Dihydroneopterin + Oxygen <=> 7,8-Dihydroxanthopterin + Formate + Glycolaldehyde (R11037, EC 1.13.11.81). Catalysed by 7,8-dihydroneopterin aldolase/epimerase/oxygenase: BM449_13055.
- 7,8-Dihydroneopterin <=> 7,8-Dihydromonapterin (R11073, EC 5.1.99.8). Catalysed by 7,8-dihydroneopterin aldolase/epimerase/oxygenase: BM449_13055.
- Tetrahydrofolate <=> THF-L-glutamate. ATP + Tetrahydrofolate + L-Glutamate <=> ADP + Orthophosphate + THF-L-glutamate (R00942, EC 6.3.2.17). Catalysed by dihydrofolate synthase / folylpolyglutamate synthase: BM449_02775.
- 4a-Hydroxytetrahydrobiopterin => Dihydrobiopterin. 4a-Hydroxytetrahydrobiopterin <=> Dihydrobiopterin + H2O (R04734, EC 4.2.1.96). Catalysed by 4a-hydroxytetrahydrobiopterin dehydratase: BM449_13510.
- Chorismate => 4-Amino-4-deoxychorismate. Chorismate + L-Glutamine <=> 4-Amino-4-deoxychorismate + L-Glutamate (R01716, EC 2.6.1.85). Catalysed by para-aminobenzoate synthetase component II: BM449_06415; para-aminobenzoate synthetase component I: BM449_06990.
- THF-polyglutamate <=> THF-polyglutamate. ATP + THF-polyglutamate(n) + L-Glutamate <=> ADP + Orthophosphate + THF-polyglutamate(n+1) (R04241, EC 6.3.2.17). Catalysed by dihydrofolate synthase / folylpolyglutamate synthase: BM449_02775.

Compounds on the reference map, across all species
GTP; Tetrahydrofolate; 5-Phospho-alpha-D-ribose 1-diphosphate; 4-Hydroxybenzoate; Chorismate; Glycolaldehyde; Dihydrobiopterin; Tetrahydrobiopterin; Dihydrofolate; Folate; 4-Aminobenzoate; Sepiapterin; Dihydropteroate; 5,6,7,8-Tetrahydromethanopterin; 6-(Hydroxymethyl)-7,8-dihydropterin; 2,5-Diamino-6-(5-phospho-D-ribosylamino)pyrimidin-4(3H)-one; Pyrimidodiazepine; 7,8-Dihydrobiopterin; THF-polyglutamate; 6-Pyruvoyltetrahydropterin; 6-Lactoyl-5,6,7,8-tetrahydropterin; 6-Hydroxymethyl-7,8-dihydropterin diphosphate; 7,8-Dihydroneopterin; 7,8-Dihydroneopterin 3'-triphosphate; Formamidopyrimidine nucleoside triphosphate; 2,5-Diaminopyrimidine nucleoside triphosphate; Molybdopterin; Dihydroneopterin phosphate; Neopterin; 7,8-Dihydromethanopterin; 2,5-Diamino-6-(5'-triphosphoryl-3',4'-trihydroxy-2'-oxopentyl)-amino-4-oxopyrimidine; Biopterin; THF-L-glutamate; 4-Amino-4-deoxychorismate; 4a-Hydroxytetrahydrobiopterin; 7-Cyano-7-carbaguanine; 7-Aminomethyl-7-carbaguanine; Molybdoenzyme molybdenum cofactor; Precursor Z; Tetrahydrosarcinapterin; Adenylated molybdopterin; Guanylyl molybdenum cofactor; 6-Carboxy-5,6,7,8-tetrahydropterin; 7-Carboxy-7-carbaguanine; L-threo-Tetrahydrobiopterin; 4-(beta-D-Ribofuranosyl)aniline 5'-phosphate; N-[(7,8-Dihydropterin-6-yl)methyl]-4-(beta-D-ribofuranosyl)aniline 5'-phosphate; 7,8-Dihydroneopterin 2'-phosphate; 7,8-Dihydroneopterin 2',3'-cyclic phosphate; 5,6,7,8-Tetrahydromonapterin; 7,8-Dihydromonapterin; 7,8-Dihydroxanthopterin; 7,8-Dihydromonapterin 3'-triphosphate; 4-(beta-D-Ribofuranosyl)phenol 5'-phosphate; (8S)-3',8-Cyclo-7,8-dihydroguanosine 5'-triphosphate; Cytidylyl molybdenum cofactor; Thio-molybdenum cofactor; 6-(1'-Hydroxy-2'-oxopropyl)-tetrahydropterin

Modules complete in this genome
- PreQ1 biosynthesis, GTP => 7-Aminomethyl-7-deazaguanine (M00988)

Related pathways
- Purine metabolism; Phenylalanine, tyrosine and tryptophan biosynthesis; One carbon pool by folate; Methane metabolism
